Metabolic pathways - Roseimaritima multifibrata (part 4 of 7)
KEGG pathway rml01100
Organism: Roseimaritima multifibrata (Prokaryotes > Bacteria > Planctomycetota > Roseimaritima)
The steps and any description are KEGG's general ones. This genome's genes are matched to them by orthology.

## Lysine biosynthesis, DAP aminotransferase pathway, aspartate => lysine (module M00527, partly present)
1. L-Aspartate <=> 4-Phospho-L-aspartate. ATP + L-Aspartate <=> ADP + 4-Phospho-L-aspartate (R00480, EC 2.7.2.4). Catalysed by aspartate kinase: lysC (FF011L_38390).
2. 4-Phospho-L-aspartate <=> L-Aspartate 4-semialdehyde. L-Aspartate 4-semialdehyde + Orthophosphate + NADP+ <=> 4-Phospho-L-aspartate + NADPH + H+ (R02291, EC 1.2.1.11). Catalysed by aspartate-semialdehyde dehydrogenase: asd (FF011L_46450).
3. L-Aspartate 4-semialdehyde <=> (2S,4S)-4-Hydroxy-2,3,4,5-tetrahydrodipicolinate. L-Aspartate 4-semialdehyde + Pyruvate <=> (2S,4S)-4-Hydroxy-2,3,4,5-tetrahydrodipicolinate + H2O (R10147, EC 4.3.3.7). Catalysed by 4-hydroxy-tetrahydrodipicolinate synthase: dapA_1 (FF011L_05900), dapA_3 (FF011L_17260), dapA_5 (FF011L_42670), yagE (FF011L_54450).
4. (2S,4S)-4-Hydroxy-2,3,4,5-tetrahydrodipicolinate <=> 2,3,4,5-Tetrahydrodipicolinate. 2,3,4,5-Tetrahydrodipicolinate + NAD+ + H2O <=> (2S,4S)-4-Hydroxy-2,3,4,5-tetrahydrodipicolinate + NADH + H+ (R04198, EC 1.17.1.8). Catalysed by 4-hydroxy-tetrahydrodipicolinate reductase: dapB (FF011L_43140). Alternatively: 2,3,4,5-Tetrahydrodipicolinate + NADP+ + H2O <=> (2S,4S)-4-Hydroxy-2,3,4,5-tetrahydrodipicolinate + NADPH + H+ (R04199, EC 1.17.1.8). Catalysed by 4-hydroxy-tetrahydrodipicolinate reductase: dapB.
5. 2,3,4,5-Tetrahydrodipicolinate <=> LL-2,6-Diaminoheptanedioate. LL-2,6-Diaminoheptanedioate + 2-Oxoglutarate <=> 2,3,4,5-Tetrahydrodipicolinate + L-Glutamate + H2O (R07613, EC 2.6.1.83). Catalysed by LL-diaminopimelate aminotransferase: dapL (FF011L_13700).
6. LL-2,6-Diaminoheptanedioate <=> meso-2,6-Diaminoheptanedioate. Reaction R02735. No gene is listed for this step.
7. meso-2,6-Diaminoheptanedioate <=> L-Lysine. meso-2,6-Diaminoheptanedioate <=> L-Lysine + CO2 (R00451, EC 4.1.1.20). Catalysed by diaminopimelate decarboxylase: lysA_1 (FF011L_10920), lysA_2 (FF011L_37900).

## De novo pyrimidine biosynthesis, glutamine (+ PRPP) => UMP (module M00051, partly present)
1. L-Glutamine <=> Carbamoyl phosphate. 2 ATP + L-Glutamine + HCO3- + H2O <=> 2 ADP + Orthophosphate + L-Glutamate + Carbamoyl phosphate (R00575, EC 6.3.5.5). Catalysed by carbamoyl-phosphate synthase large subunit: carB (FF011L_17240); carbamoyl-phosphate synthase small subunit: carA (FF011L_00820).
2. Carbamoyl phosphate <=> N-Carbamoyl-L-aspartate. Carbamoyl phosphate + L-Aspartate <=> Orthophosphate + N-Carbamoyl-L-aspartate (R01397, EC 2.1.3.2). Catalysed by aspartate carbamoyltransferase catalytic subunit: pyrB_1 (FF011L_19230), pyrB_2 (FF011L_40190).
3. N-Carbamoyl-L-aspartate <=> (S)-Dihydroorotate. (S)-Dihydroorotate + H2O <=> N-Carbamoyl-L-aspartate (R01993, EC 3.5.2.3). Catalysed by dihydroorotase: pyrC_1 (FF011L_15430), pyrC_2 (FF011L_40180).
4. (S)-Dihydroorotate <=> Orotate. (S)-Dihydroorotate + Fumarate <=> Orotate + Succinate (R01867, EC 1.3.98.1). Catalysed by dihydroorotate dehydrogenase (fumarate): pyrDB_1 (FF011L_27520), pyrDB_2 (FF011L_29420), FF011L_48580. Alternatively: (S)-Dihydroorotate + NAD+ <=> Orotate + H+ + NADH (R01869, EC 1.3.1.14). Catalysed by dihydroorotate dehydrogenase electron transfer subunit: pyrK (FF011L_08430); dihydroorotate dehydrogenase (NAD+) catalytic subunit: pyrD (FF011L_08530).
5. Orotate + 5-Phospho-alpha-D-ribose 1-diphosphate <=> Orotidine 5'-phosphate. Orotidine 5'-phosphate + Diphosphate <=> Orotate + 5-Phospho-alpha-D-ribose 1-diphosphate (R01870, EC 2.4.2.10). Catalysed by orotate phosphoribosyltransferase: pyrE (FF011L_44280).
6. Orotidine 5'-phosphate <=> UMP. Orotidine 5'-phosphate <=> UMP + CO2 (R00965, EC 4.1.1.23). Catalysed by orotidine-5'-phosphate decarboxylase: FF011L_04140, FF011L_40860.

## Thiamine biosynthesis, prokaryotes, AIR (+ DXP/glycine) => TMP/TPP (module M00895, partly present)
1. Sulfur-carrier protein <=> Adenylyl-[sulfur-carrier protein]. Sulfur-carrier protein + ATP <=> Adenylyl-[sulfur-carrier protein] + Diphosphate (R07459, EC 2.7.7.73). Catalysed by sulfur carrier protein ThiS adenylyltransferase: FF011L_03260.
2. Adenylyl-[sulfur-carrier protein] <=> Thiocarboxy-[sulfur-carrier protein]. Reaction R07461. No gene is listed for this step.
3. New starting compound: Glycine <=> Iminoglycine. Glycine + Oxygen <=> Iminoglycine + Hydrogen peroxide (R07463, EC 1.4.3.19). Catalysed by glycine oxidase: thiO (FF011L_46620).
4. 1-Deoxy-D-xylulose 5-phosphate + Iminoglycine + Thiocarboxy-[sulfur-carrier protein] <=> 2-[(2R,5Z)-2-Carboxy-4-methylthiazol-5(2H)-ylidene]ethyl phosphate. 1-Deoxy-D-xylulose 5-phosphate + Iminoglycine + Thiocarboxy-[sulfur-carrier protein] <=> 2-[(2R,5Z)-2-Carboxy-4-methylthiazol-5(2H)-ylidene]ethyl phosphate + Sulfur-carrier protein + 2 H2O (R10247, EC 2.8.1.10). Catalysed by thiazole synthase: thiG (FF011L_13150).
5. 2-[(2R,5Z)-2-Carboxy-4-methylthiazol-5(2H)-ylidene]ethyl phosphate <=> 2-(2-Carboxy-4-methylthiazol-5-yl)ethyl phosphate. Reaction R09977. No gene is listed for this step.
6. New starting compound: Aminoimidazole ribotide <=> 4-Amino-2-methyl-5-(phosphooxymethyl)pyrimidine. Aminoimidazole ribotide + S-Adenosyl-L-methionine <=> 4-Amino-2-methyl-5-(phosphooxymethyl)pyrimidine + 5'-Deoxyadenosine + L-Methionine + Formate + CO (R03472, EC 4.1.99.17). Catalysed by phosphomethylpyrimidine synthase: thiC (FF011L_24640).
7. 4-Amino-2-methyl-5-(phosphooxymethyl)pyrimidine <=> 4-Amino-5-hydroxymethyl-2-methylpyrimidine diphosphate. ATP + 4-Amino-2-methyl-5-(phosphooxymethyl)pyrimidine <=> ADP + 4-Amino-5-hydroxymethyl-2-methylpyrimidine diphosphate (R04509, EC 2.7.4.7). Catalysed by hydroxymethylpyrimidine/phosphomethylpyrimidine kinase: thiD (FF011L_54500).
8. 4-Amino-5-hydroxymethyl-2-methylpyrimidine diphosphate + 2-(2-Carboxy-4-methylthiazol-5-yl)ethyl phosphate <=> Thiamin monophosphate. 4-Amino-5-hydroxymethyl-2-methylpyrimidine diphosphate + 2-(2-Carboxy-4-methylthiazol-5-yl)ethyl phosphate <=> Thiamin monophosphate + Diphosphate + CO2 (R10712, EC 2.5.1.3). Catalysed by thiamine-phosphate pyrophosphorylase: thiE (FF011L_51910).
9. Thiamin monophosphate <=> Thiamin diphosphate. ATP + Thiamin monophosphate <=> ADP + Thiamin diphosphate (R00617, EC 2.7.4.16). Catalysed by thiamine-monophosphate kinase: thiL (FF011L_42830).

## Formaldehyde assimilation, serine pathway (module M00346, partly present)
1. Glycine <=> L-Serine. 5,10-Methylenetetrahydrofolate + Glycine + H2O <=> Tetrahydrofolate + L-Serine (R00945, EC 2.1.2.1). Catalysed by glycine hydroxymethyltransferase: glyA (FF011L_00080).
2. L-Serine <=> Hydroxypyruvate. Reaction R00588. No gene is listed for this step.
3. Hydroxypyruvate <=> D-Glycerate. D-Glycerate + NAD+ <=> Hydroxypyruvate + NADH + H+ (R01388, EC 1.1.1.26). Catalysed by glyoxylate reductase: tkrA (FF011L_52710).
4. D-Glycerate <=> 2-Phospho-D-glycerate. D-Glycerate + ATP <=> 2-Phospho-D-glycerate + ADP (R08572, EC 2.7.1.165). Catalysed by glycerate 2-kinase: ttuD (FF011L_19670).
5. 2-Phospho-D-glycerate <=> Phosphoenolpyruvate. Reaction R00658 (eno), as in step 9 of module M00001.
6. Phosphoenolpyruvate <=> Oxaloacetate. Reaction R00345 (ppc), as in step 3 of module M00173.
7. Oxaloacetate <=> (S)-Malate. Reaction R00342 (mdh_2), as in step 10 of module M00009.
8. (S)-Malate <=> L-Malyl-CoA. Reaction R01256. No gene is listed for this step.
9. L-Malyl-CoA <=> Glyoxylate. Reaction R00473. No gene is listed for this step.
10. Glyoxylate <=> Glycine. Reaction R00588. No gene is listed for this step.

## Methionine biosynthesis, aspartate => homoserine => methionine (module M00017, partly present)
1. L-Aspartate <=> 4-Phospho-L-aspartate. Reaction R00480 (lysC), as in step 1 of module M00527.
2. 4-Phospho-L-aspartate <=> L-Aspartate 4-semialdehyde. Reaction R02291 (asd), as in step 2 of module M00527.
3. L-Aspartate 4-semialdehyde <=> L-Homoserine. L-Homoserine + NAD+ <=> L-Aspartate 4-semialdehyde + NADH + H+ (R01773, EC 1.1.1.3). Catalysed by homoserine dehydrogenase: hom (FF011L_16340). Alternatively: L-Homoserine + NADP+ <=> L-Aspartate 4-semialdehyde + NADPH + H+ (R01775, EC 1.1.1.3). Catalysed by homoserine dehydrogenase: hom.
4. L-Homoserine <=> O-Succinyl-L-homoserine. Reaction R01777. No gene is listed for this step.
5. O-Succinyl-L-homoserine <=> L-Cystathionine. O-Succinyl-L-homoserine + L-Cysteine <=> L-Cystathionine + Succinate (R03260, EC 2.5.1.48). Catalysed by cystathionine gamma-synthase: mdeA (FF011L_15170), metC (FF011L_15180).
6. From the product of step 3: L-Homoserine <=> O-Phospho-L-homoserine. Reaction R01771. No gene is listed for this step.
7. O-Phospho-L-homoserine <=> L-Cystathionine. Reaction R13363. No gene is listed for this step.
8. L-Cystathionine <=> L-Homocysteine. Reaction R01286. No gene is listed for this step.
9. L-Homocysteine <=> L-Methionine. 5-Methyltetrahydrofolate + L-Homocysteine <=> Tetrahydrofolate + L-Methionine (R00946, EC 2.1.1.13). Catalysed by 5-methyltetrahydrofolate--homocysteine methyltransferase: metH (FF011L_08260).

## Trehalose biosynthesis, D-glucose-1P => trehalose (module M00565, partly present)
1. D-Glucose 1-phosphate <=> ADP-glucose. Reaction R00948 (glgC_1, glgC_2), as in step 3 of module M00854.
2. ADP-glucose <=> Amylose. Reaction R02421 (glgA_1), as in step 4 of module M00854.
3. Amylose <=> Starch. Reaction R02110 (glgB_1, glgB_2), as in step 5 of module M00854.
4. Starch <=> Maltodextrin. Starch + n H2O <=> (n+1) Maltodextrin (R11261, EC 3.2.1.68). Catalysed by isoamylase: glgX_1 (FF011L_27500), glgX_2 (FF011L_31150), glgX_3 (FF011L_32370).
5. Maltodextrin <=> 1-alpha-D-[(1->4)-alpha-D-Glucosyl](n-1)-alpha-D-glucopyranoside. Reaction R01824. No gene is listed for this step.
6. 1-alpha-D-[(1->4)-alpha-D-Glucosyl](n-1)-alpha-D-glucopyranoside <=> alpha,alpha-Trehalose. 1-alpha-D-[(1->4)-alpha-D-Glucosyl](n-1)-alpha-D-glucopyranoside + H2O <=> alpha,alpha-Trehalose + Maltodextrin (R11256, EC 3.2.1.141). Catalysed by maltooligosyltrehalose trehalohydrolase: treZ (FF011L_42470).

## Pyrimidine deoxyribonucleotide biosynthesis, UDP => dTTP (module M00938, partly present)
1. UDP <=> dUDP. Reaction R02018 (nrdJ), as in step 7 of module M00053.
2. dUDP <=> dUTP. Reaction R02331 (ndk), as in step 8 of module M00053.
3. dUTP <=> dUMP. Reaction R02100. No gene is listed for this step.
4. dUMP <=> dTMP. dUMP + 5,10-Methylenetetrahydrofolate <=> Dihydrofolate + dTMP (R02101, EC 2.1.1.45). Catalysed by thymidylate synthase: thyA (FF011L_37080).
5. dTMP <=> dTDP. ATP + dTMP <=> ADP + dTDP (R02094, EC 2.7.4.9). Catalysed by dTMP kinase: tmk (FF011L_23640).
6. dTDP <=> dTTP. ATP + dTDP <=> ADP + dTTP (R02093, EC 2.7.4.6). Catalysed by nucleoside-diphosphate kinase: ndk.

## Menaquinone biosynthesis, futalosine pathway (module M00930, partly present)
1. Chorismate <=> 3-[(1-Carboxyvinyl)oxy]benzoate. Chorismate <=> 3-[(1-Carboxyvinyl)oxy]benzoate + H2O (R10666, EC 4.2.1.151). Catalysed by chorismate dehydratase: mqnA (FF011L_03930).
2. 3-[(1-Carboxyvinyl)oxy]benzoate <=> 6-Amino-6-deoxyfutalosine. S-Adenosyl-L-methionine + 3-[(1-Carboxyvinyl)oxy]benzoate + H2O <=> 6-Amino-6-deoxyfutalosine + L-Methionine + HCO3- (R10667, EC 2.5.1.120). Catalysed by aminodeoxyfutalosine synthase: mqnE_2 (FF011L_21890).
3. 6-Amino-6-deoxyfutalosine <=> Futalosine. 6-Amino-6-deoxyfutalosine + H2O <=> Futalosine + Ammonia (R10695, EC 3.5.4.40). Catalysed by aminodeoxyfutalosine deaminase: FF011L_23210.
4. Futalosine <=> Dehypoxanthine futalosine. Reaction R08587. No gene is listed for this step.
5. Dehypoxanthine futalosine <=> Cyclic dehypoxanthine futalosine. Dehypoxanthine futalosine + S-Adenosyl-L-methionine <=> Cyclic dehypoxanthine futalosine + 5'-Deoxyadenosine + L-Methionine (R08588, EC 1.21.98.1). Catalysed by cyclic dehypoxanthinyl futalosine synthase: mqnE_1 (FF011L_03920).
6. Cyclic dehypoxanthine futalosine <=> 1,4-Dihydroxy-6-naphthoate. Cyclic dehypoxanthine futalosine <=> 1,4-Dihydroxy-6-naphthoate + Glycerone (R08589, EC 4.1.99.29). Catalysed by 5,8-dihydroxy-2-naphthoate synthase: mqnD (FF011L_19570).

## UDP-MurNAc biosynthesis, Fru-6P => UDP-MurNAc (module M00995, partly present)
1. D-Fructose 6-phosphate <=> D-Glucosamine 6-phosphate. L-Glutamine + D-Fructose 6-phosphate <=> L-Glutamate + D-Glucosamine 6-phosphate (R00768, EC 2.6.1.16). Catalysed by glutamine---fructose-6-phosphate transaminase (isomerizing): glmS (FF011L_10490).
2. D-Glucosamine 6-phosphate <=> alpha-D-Glucosamine 1-phosphate. Reaction R02060. No gene is listed for this step.
3. alpha-D-Glucosamine 1-phosphate <=> N-Acetyl-alpha-D-glucosamine 1-phosphate. Acetyl-CoA + alpha-D-Glucosamine 1-phosphate <=> CoA + N-Acetyl-alpha-D-glucosamine 1-phosphate (R05332, EC 2.3.1.157). Catalysed by bifunctional UDP-N-acetylglucosamine pyrophosphorylase / glucosamine-1-phosphate N-acetyltransferase: glmU_1 (FF011L_03880).
4. N-Acetyl-alpha-D-glucosamine 1-phosphate <=> UDP-N-acetyl-alpha-D-glucosamine. UTP + N-Acetyl-alpha-D-glucosamine 1-phosphate <=> Diphosphate + UDP-N-acetyl-alpha-D-glucosamine (R00416, EC 2.7.7.23). Catalysed by UDP-N-acetylglucosamine/UDP-N-acetylgalactosamine diphosphorylase: FF011L_23610; bifunctional UDP-N-acetylglucosamine pyrophosphorylase / glucosamine-1-phosphate N-acetyltransferase: glmU_1.
5. UDP-N-acetyl-alpha-D-glucosamine <=> UDP-N-acetyl-3-(1-carboxyvinyl)-D-glucosamine. Reaction R00660. No gene is listed for this step.
6. UDP-N-acetyl-3-(1-carboxyvinyl)-D-glucosamine <=> UDP-N-acetylmuramate. UDP-N-acetylmuramate + NAD+ <=> UDP-N-acetyl-3-(1-carboxyvinyl)-D-glucosamine + NADH + H+ (R03191, EC 1.3.1.98). Catalysed by UDP-N-acetylmuramate dehydrogenase: murB (FF011L_10960). Alternatively: UDP-N-acetylmuramate + NADP+ <=> UDP-N-acetyl-3-(1-carboxyvinyl)-D-glucosamine + NADPH + H+ (R03192, EC 1.3.1.98). Catalysed by UDP-N-acetylmuramate dehydrogenase: murB.

## CDP-Tyv biosynthesis, Glc-1P => CDP-Par => CDP-Tyv (module M01029, partly present)
1. D-Glucose 1-phosphate <=> CDP-glucose. CTP + D-Glucose 1-phosphate <=> Diphosphate + CDP-glucose (R00956, EC 2.7.7.33). Catalysed by glucose-1-phosphate cytidylyltransferase: rfbF (FF011L_47800).
2. CDP-glucose <=> CDP-4-dehydro-6-deoxy-D-glucose. CDP-glucose <=> CDP-4-dehydro-6-deoxy-D-glucose + H2O (R02426, EC 4.2.1.45). Catalysed by CDP-glucose 4,6-dehydratase: rfbG (FF011L_47790).
3. CDP-4-dehydro-6-deoxy-D-glucose <=> CDP-4-dehydro-3,6-dideoxy-D-glucose. CDP-4-dehydro-3,6-dideoxy-D-glucose + NAD+ + H2O <=> CDP-4-dehydro-6-deoxy-D-glucose + NADH + H+ (R03391, EC 1.17.1.1). Catalysed by CDP-4-dehydro-6-deoxyglucose reductase, E1: arnB (FF011L_51340). Alternatively: CDP-4-dehydro-3,6-dideoxy-D-glucose + NADP+ + H2O <=> CDP-4-dehydro-6-deoxy-D-glucose + NADPH + H+ (R03392, EC 1.17.1.1). Catalysed by CDP-4-dehydro-6-deoxyglucose reductase, E1: arnB.
4. CDP-4-dehydro-3,6-dideoxy-D-glucose <=> CDP-3,6-dideoxy-D-glucose. Reaction R04265. No gene is listed for this step.
5. CDP-3,6-dideoxy-D-glucose <=> CDP-3,6-dideoxy-D-mannose (R04266, EC 5.1.3.10). Catalysed by CDP-paratose 2-epimerase: rfbE (FF011L_41660).

## GABA (gamma-Aminobutyrate) shunt (module M00027, partly present)
1. L-Glutamate <=> 4-Aminobutanoate. L-Glutamate <=> 4-Aminobutanoate + CO2 (R00261, EC 4.1.1.15). Catalysed by glutamate decarboxylase: gadB.
2. 4-Aminobutanoate <=> Succinate semialdehyde. Reaction R01648 or R10178. No gene is listed for this step.
3. Succinate semialdehyde <=> Succinate. Succinate semialdehyde + NAD+ + H2O <=> Succinate + NADH + H+ (R00713, EC 1.2.1.16). Catalysed by succinate-semialdehyde dehydrogenase / glutarate-semialdehyde dehydrogenase: sad (FF011L_26740), gabD1 (FF011L_29140). Alternatively: Succinate semialdehyde + NADP+ + H2O <=> Succinate + NADPH + H+ (R00714, EC 1.2.1.16, 1.2.1.79). Catalysed by succinate-semialdehyde dehydrogenase / glutarate-semialdehyde dehydrogenase: sad, gabD1.

## C10-C20 isoprenoid biosynthesis, bacteria (module M00364, partly present)
1. Dimethylallyl diphosphate + Isopentenyl diphosphate <=> Geranyl diphosphate. Dimethylallyl diphosphate + Isopentenyl diphosphate <=> Diphosphate + Geranyl diphosphate (R01658, EC 2.5.1.1). Catalysed by geranylgeranyl diphosphate synthase, type II: FF011L_22790.
2. Geranyl diphosphate + Isopentenyl diphosphate <=> trans,trans-Farnesyl diphosphate. Geranyl diphosphate + Isopentenyl diphosphate <=> Diphosphate + trans,trans-Farnesyl diphosphate (R02003, EC 2.5.1.10). Catalysed by geranylgeranyl diphosphate synthase, type II: FF011L_22790.
3. trans,trans-Farnesyl diphosphate + Isopentenyl diphosphate <=> Geranylgeranyl diphosphate. trans,trans-Farnesyl diphosphate + Isopentenyl diphosphate <=> Diphosphate + Geranylgeranyl diphosphate (R02061, EC 2.5.1.29). Catalysed by geranylgeranyl diphosphate synthase, type II: FF011L_22790.

## Methionine degradation (module M00035, partly present)
1. L-Methionine <=> S-Adenosyl-L-methionine. Orthophosphate + Diphosphate + S-Adenosyl-L-methionine <=> ATP + L-Methionine + H2O (R00177, EC 2.5.1.6). Catalysed by S-adenosylmethionine synthetase: metK (FF011L_28830).
2. S-Adenosyl-L-methionine <=> S-Adenosyl-L-homocysteine. S-Adenosyl-L-methionine + DNA cytosine <=> S-Adenosyl-L-homocysteine + 5-Methylcytosine in DNA (R04858, EC 2.1.1.37). Catalysed by DNA (cytosine-5)-methyltransferase 1: banIM (FF011L_43460).
3. S-Adenosyl-L-homocysteine <=> L-Homocysteine. S-Adenosyl-L-homocysteine + H2O <=> Adenosine + L-Homocysteine (R00192, EC 3.13.2.1). Catalysed by adenosylhomocysteinase: FF011L_18980.
4. L-Serine + L-Homocysteine <=> L-Cystathionine. Reaction R01290. No gene is listed for this step.

## C1-unit interconversion, prokaryotes (module M00140, partly present)
1. Tetrahydrofolate <=> 5,10-Methylenetetrahydrofolate. Reaction R00945 (glyA), as in step 1 of module M00346.
2. 5,10-Methylenetetrahydrofolate <=> 5,10-Methenyltetrahydrofolate. 5,10-Methylenetetrahydrofolate + NADP+ <=> 5,10-Methenyltetrahydrofolate + NADPH (R01220, EC 1.5.1.5). Catalysed by methylenetetrahydrofolate/methylenetetrahydromethanopterin dehydrogenase (NADP+): mtdA (FF011L_55010); methylenetetrahydrofolate dehydrogenase (NADP+) / methenyltetrahydrofolate cyclohydrolase: folD (FF011L_40670).
3. 5,10-Methenyltetrahydrofolate <=> 10-Formyltetrahydrofolate. 5,10-Methenyltetrahydrofolate + H2O <=> 10-Formyltetrahydrofolate + H+ (R01655, EC 3.5.4.9). Catalysed by methylenetetrahydrofolate dehydrogenase (NADP+) / methenyltetrahydrofolate cyclohydrolase: folD.
4. 10-Formyltetrahydrofolate <=> Tetrahydrofolate. Reaction R00943. No gene is listed for this step.

## Coenzyme A biosynthesis, pantothenate => CoA (module M00120, partly present)
1. Pantothenate <=> D-4'-Phosphopantothenate. ATP + Pantothenate <=> ADP + D-4'-Phosphopantothenate (R03018, EC 2.7.1.33). Catalysed by type III pantothenate kinase: coaX (FF011L_36860).
2. D-4'-Phosphopantothenate <=> (R)-4'-Phosphopantothenoyl-L-cysteine. Reaction R04230 or R04231. No gene is listed for this step.
3. (R)-4'-Phosphopantothenoyl-L-cysteine <=> Pantetheine 4'-phosphate. Reaction R03269. No gene is listed for this step.
4. Pantetheine 4'-phosphate <=> Dephospho-CoA. ATP + Pantetheine 4'-phosphate <=> Diphosphate + Dephospho-CoA (R03035, EC 2.7.7.3). Catalysed by pantetheine-phosphate adenylyltransferase: coaD (FF011L_54630).
5. Dephospho-CoA <=> CoA. ATP + Dephospho-CoA <=> ADP + CoA (R00130, EC 2.7.1.24). Catalysed by dephospho-CoA kinase: coaE (FF011L_21000).

## Isoleucine biosynthesis, pyruvate => 2-oxobutanoate (module M00535, partly present)
1. Pyruvate <=> (R)-2-Methylmalate. Reaction R07399. No gene is listed for this step.
2. (R)-2-Methylmalate <=> 2-Methylmaleate. (R)-2-Methylmalate <=> 2-Methylmaleate + H2O (R03896, EC 4.2.1.35). Catalysed by 3-isopropylmalate/(R)-2-methylmalate dehydratase large subunit: leuC; 3-isopropylmalate/(R)-2-methylmalate dehydratase small subunit: leuD.
3. 2-Methylmaleate <=> D-erythro-3-Methylmalate. 2-Methylmaleate + H2O <=> D-erythro-3-Methylmalate (R03898, EC 4.2.1.35). Catalysed by 3-isopropylmalate/(R)-2-methylmalate dehydratase large subunit: leuC; 3-isopropylmalate/(R)-2-methylmalate dehydratase small subunit: leuD.
4. D-erythro-3-Methylmalate <=> 2-Oxobutanoate. 2-Oxobutanoate + CO2 + NADH + H+ <=> D-erythro-3-Methylmalate + NAD+ (R00994, EC 1.1.1.85). Catalysed by 3-isopropylmalate dehydrogenase: leuB.

## Galactose degradation, Leloir pathway, galactose => alpha-D-glucose-1P (module M00632, partly present)
1. D-Galactose <=> alpha-D-Galactose (R10619, EC 5.1.3.3). Catalysed by aldose 1-epimerase: mro_1 (FF011L_14860), mro_2 (FF011L_26370).
2. alpha-D-Galactose <=> alpha-D-Galactose 1-phosphate. Reaction R01092. No gene is listed for this step.
3. alpha-D-Galactose 1-phosphate + UDP-glucose <=> UDP-alpha-D-galactose + D-Glucose 1-phosphate. UDP-glucose + alpha-D-Galactose 1-phosphate <=> D-Glucose 1-phosphate + UDP-alpha-D-galactose (R00955, EC 2.7.7.12). Catalysed by UDPglucose--hexose-1-phosphate uridylyltransferase: galT (FF011L_10440).
4. UDP-alpha-D-galactose <=> UDP-glucose. UDP-glucose <=> UDP-alpha-D-galactose (R00291, EC 5.1.3.2). Catalysed by UDP-glucose 4-epimerase: FF011L_41730, galE (FF011L_43160), strE (FF011L_49990).

## dTDP-L-Rha biosynthesis, Glc-1P => dTDP-L-Rha (module M00793, partly present)
1. D-Glucose 1-phosphate <=> dTDP-glucose. dTTP + D-Glucose 1-phosphate <=> Diphosphate + dTDP-glucose (R02328, EC 2.7.7.24). Catalysed by glucose-1-phosphate thymidylyltransferase: rmlA (FF011L_49010).
2. dTDP-glucose <=> dTDP-4-oxo-6-deoxy-D-glucose. dTDP-glucose <=> dTDP-4-oxo-6-deoxy-D-glucose + H2O (R06513, EC 4.2.1.46). Catalysed by dTDP-glucose 4,6-dehydratase: rfbB (FF011L_07810).
3. dTDP-4-oxo-6-deoxy-D-glucose <=> dTDP-4-dehydro-beta-L-rhamnose. Reaction R06514. No gene is listed for this step.
4. dTDP-4-dehydro-beta-L-rhamnose <=> dTDP-L-rhamnose. dTDP-L-rhamnose + NADP+ <=> dTDP-4-dehydro-beta-L-rhamnose + NADPH + H+ (R02777, EC 1.1.1.133). Catalysed by dTDP-4-dehydrorhamnose reductase: rmlD_1 (FF011L_38060).

## Hydroxyproline degradation, trans-4-hydroxy-L-proline => 2-oxoglutarate (module M00948, partly present)
1. Hydroxyproline <=> cis-4-Hydroxy-D-proline (R03296, EC 5.1.1.8). Catalysed by 4-hydroxyproline epimerase: FF011L_16000.
2. cis-4-Hydroxy-D-proline <=> 1-Pyrroline-4-hydroxy-2-carboxylate. Reaction R11428. No gene is listed for this step.
3. 1-Pyrroline-4-hydroxy-2-carboxylate <=> 2,5-Dioxopentanoate. 1-Pyrroline-4-hydroxy-2-carboxylate + H2O <=> 2,5-Dioxopentanoate + Ammonia (R02280, EC 3.5.4.22). Catalysed by 1-pyrroline-4-hydroxy-2-carboxylate deaminase: dapA_2 (FF011L_16020), dapA_4 (FF011L_31680).
4. 2,5-Dioxopentanoate <=> 2-Oxoglutarate. 2,5-Dioxopentanoate + NADP+ + H2O <=> 2-Oxoglutarate + NADPH + H+ (R00264, EC 1.2.1.26, 1.2.1.3). Catalysed by aldehyde dehydrogenase (NAD+): feaB (FF011L_37840), puuC (FF011L_42840); 2,5-dioxopentanoate dehydrogenase: aldH (FF011L_11250).

## Methanofuran biosynthesis (module M00935, partly present)
1. D-Glyceraldehyde 3-phosphate <=> (5-Formylfuran-3-yl)methyl phosphate. (5-Formylfuran-3-yl)methyl phosphate + Orthophosphate + 2 H2O <=> 2 D-Glyceraldehyde 3-phosphate (R10935, EC 4.2.3.153). Catalysed by (5-formylfuran-3-yl)methyl phosphate synthase: FF011L_10800.
2. (5-Formylfuran-3-yl)methyl phosphate <=> [5-(Aminomethyl)furan-3-yl]methyl phosphate. Reaction R11038. No gene is listed for this step.
3. [5-(Aminomethyl)furan-3-yl]methyl phosphate <=> [5-(Aminomethyl)furan-3-yl]methyl diphosphate. Reaction R11039. No gene is listed for this step.
4. New starting compound: L-Tyrosine <=> Tyramine. Reaction R00736. No gene is listed for this step.
5. Tyramine <=> gamma-Glutamyltyramine. ATP + Tyramine + L-Glutamate <=> ADP + Orthophosphate + gamma-Glutamyltyramine (R10902, EC 6.3.4.24). Catalysed by tyramine---L-glutamate ligase: FF011L_17930.
6. [5-(Aminomethyl)furan-3-yl]methyl diphosphate + gamma-Glutamyltyramine <=> (4-{4-[2-(gamma-L-Glutamylamino)ethyl]phenoxymethyl}furan-2-yl)methanamine. [5-(Aminomethyl)furan-3-yl]methyl diphosphate + gamma-Glutamyltyramine <=> (4-{4-[2-(gamma-L-Glutamylamino)ethyl]phenoxymethyl}furan-2-yl)methanamine + Diphosphate (R11040, EC 2.5.1.131). Catalysed by (4-(4-[2-(gamma-L-glutamylamino)ethyl]phenoxymethyl)furan-2-yl)methanamine synthase: FF011L_17940.

## Thiamine salvage pathway, HMP/HET => TMP (module M00899, partly present)
1. 5-(2-Hydroxyethyl)-4-methylthiazole <=> 4-Methyl-5-(2-phosphooxyethyl)thiazole. Reaction R04448. No gene is listed for this step.
2. New starting compound: 4-Amino-5-hydroxymethyl-2-methylpyrimidine <=> 4-Amino-2-methyl-5-(phosphooxymethyl)pyrimidine. ATP + 4-Amino-5-hydroxymethyl-2-methylpyrimidine <=> ADP + 4-Amino-2-methyl-5-(phosphooxymethyl)pyrimidine (R03471, EC 2.7.1.49). Catalysed by hydroxymethylpyrimidine/phosphomethylpyrimidine kinase: thiD.
3. 4-Amino-2-methyl-5-(phosphooxymethyl)pyrimidine <=> 4-Amino-5-hydroxymethyl-2-methylpyrimidine diphosphate. Reaction R04509 (thiD), as in step 7 of module M00895.
4. 4-Amino-5-hydroxymethyl-2-methylpyrimidine diphosphate + 4-Methyl-5-(2-phosphooxyethyl)thiazole <=> Thiamin monophosphate. 4-Amino-5-hydroxymethyl-2-methylpyrimidine diphosphate + 4-Methyl-5-(2-phosphooxyethyl)thiazole <=> Diphosphate + Thiamin monophosphate (R03223, EC 2.5.1.3). Catalysed by thiamine-phosphate pyrophosphorylase: thiE.

## Polyamine biosynthesis, arginine => agmatine => putrescine => spermidine (module M00133, partly present)
1. L-Arginine <=> Agmatine. L-Arginine <=> Agmatine + CO2 (R00566, EC 4.1.1.19). Catalysed by arginine decarboxylase: speA (FF011L_39760).
2. Agmatine <=> Putrescine. Reaction R01157. No gene is listed for this step.
3. New starting compound: S-Adenosyl-L-methionine <=> S-Adenosylmethioninamine. Reaction R00178. No gene is listed for this step.
4. S-Adenosylmethioninamine + Putrescine <=> Spermidine. S-Adenosylmethioninamine + Putrescine <=> 5'-Methylthioadenosine + Spermidine (R01920, EC 2.5.1.16). Catalysed by spermidine synthase: speE (FF011L_22070).

## Glutathione biosynthesis, glutamate => glutathione (module M00118, partly present)
1. L-Glutamate <=> gamma-L-Glutamyl-L-cysteine. ATP + L-Glutamate + L-Cysteine <=> ADP + Orthophosphate + gamma-L-Glutamyl-L-cysteine (R00894, EC 6.3.2.2). Catalysed by glutamate---cysteine ligase / carboxylate-amine ligase: ybdK (FF011L_32800).
2. gamma-L-Glutamyl-L-cysteine <=> Glutathione. ATP + gamma-L-Glutamyl-L-cysteine + Glycine <=> ADP + Orthophosphate + Glutathione (R00497, EC 6.3.2.3). Catalysed by glutathione synthase: gshB (FF011L_32820).

## Glycogen degradation, glycogen => glucose-6P (module M00855, partly present)
1. Starch <=> D-Glucose 1-phosphate. Starch + Orthophosphate <=> Amylose + D-Glucose 1-phosphate (R02111, EC 2.4.1.1). Catalysed by glycogen phosphorylase: malP_1 (FF011L_27470), malP_2 (FF011L_38520); 4-alpha-glucanotransferase: malQ (FF011L_38530); 4-alpha-glucanotransferase: amyA (FF011L_10450).
2. D-Glucose 1-phosphate <=> D-Glucose 6-phosphate (R08639, EC 5.4.2.2). Catalysed by phosphoglucomutase: pgcA (FF011L_07760), pgm (FF011L_48320).

## Lipoic acid biosynthesis, plants and bacteria, octanoyl-ACP => dihydrolipoyl-E2/H (module M00881, partly present)
1. Octanoyl-[acp] <=> [Lipoyl-carrier protein E2]-N6-octanoyl-L-lysine. Reaction R12427. No gene is listed for this step.
2. [Lipoyl-carrier protein E2]-N6-octanoyl-L-lysine <=> Enzyme N6-(dihydrolipoyl)lysine. [Lipoyl-carrier protein E2]-N6-octanoyl-L-lysine + [Fe-S] cluster scaffold protein carrying a [4Fe-4S]2+ cluster + 2 S-Adenosyl-L-methionine + 2 Reduced [2Fe-2S] ferredoxin + 8 H+ <=> Enzyme N6-(dihydrolipoyl)lysine + [Fe-S] cluster scaffold protein + 2 Hydrogen sulfide + 4 Fe2+ + 2 L-Methionine + 2 5'-Deoxyadenosine + 2 Oxidized [2Fe-2S] ferredoxin (R12423, EC 2.8.1.8). Catalysed by lipoyl synthase: lipA (FF011L_06460).
3. From the substrate of step 1: Octanoyl-[acp] <=> [Glycine cleavage system H]-N6-octanoyl-L-lysine. Reaction R12428. No gene is listed for this step.
4. [Glycine cleavage system H]-N6-octanoyl-L-lysine <=> Dihydrolipoylprotein. [Glycine cleavage system H]-N6-octanoyl-L-lysine + [Fe-S] cluster scaffold protein carrying a [4Fe-4S]2+ cluster + 2 S-Adenosyl-L-methionine + 2 Reduced [2Fe-2S] ferredoxin + 8 H+ <=> Dihydrolipoylprotein + [Fe-S] cluster scaffold protein + 2 Hydrogen sulfide + 4 Fe2+ + 2 L-Methionine + 2 5'-Deoxyadenosine + 2 Oxidized [2Fe-2S] ferredoxin (R12424, EC 2.8.1.8). Catalysed by lipoyl synthase: lipA.

## Guanine ribonucleotide degradation, GMP => Urate (module M00959, partly present)
1. GMP <=> Guanosine. GMP + H2O <=> Guanosine + Orthophosphate (R01227, EC 3.1.3.5). Catalysed by 5'/3'-nucleotidase: surE_1 (FF011L_09730), surE_2 (FF011L_40570).
2. Guanosine <=> Guanine. Guanosine + Orthophosphate <=> Guanine + alpha-D-Ribose 1-phosphate (R02147, EC 2.4.2.1). Catalysed by purine-nucleoside phosphorylase: punA_1 (FF011L_09500), punA_2 (FF011L_52900).
3. Guanine <=> Xanthine. Reaction R01676. No gene is listed for this step.
4. Xanthine <=> Urate. Reaction R02103 or R02107. No gene is listed for this step.

## Further reactions
3-Hydroxypropionyl-CoA <=> Propenoyl-CoA. 3-Hydroxypropionyl-CoA <=> Propenoyl-CoA + H2O (R03045, EC 4.2.1.17). Catalysed by 3-hydroxyacyl-CoA dehydrogenase / enoyl-CoA hydratase / 3-hydroxybutyryl-CoA epimerase: fadJ; 3-hydroxyacyl-CoA dehydrogenase / enoyl-CoA hydratase / 3-hydroxybutyryl-CoA epimerase / enoyl-CoA isomerase: fadB.
Propenoyl-CoA <=> Propanoyl-CoA. Propanoyl-CoA + NADP+ <=> Propenoyl-CoA + NADPH + H+ (R00919, EC 1.3.1.-). Catalysed by acrylyl-CoA reductase (NADPH): yhfP (FF011L_27660).
3-Oxo-OPC8-CoA <=> OPC6-CoA. OPC6-CoA + Acetyl-CoA <=> CoA + 3-Oxo-OPC8-CoA (R07891, EC 2.3.1.16). Catalysed by acetyl-CoA acyltransferase: thlA_1.
3-Oxo-OPC6-CoA <=> OPC4-CoA. OPC4-CoA + Acetyl-CoA <=> CoA + 3-Oxo-OPC6-CoA (R07895, EC 2.3.1.16). Catalysed by acetyl-CoA acyltransferase: thlA_1.
3-Oxo-OPC4-CoA <=> (+)-7-Isojasmonic acid CoA. (+)-7-Isojasmonic acid CoA + Acetyl-CoA <=> CoA + 3-Oxo-OPC4-CoA (R07899, EC 2.3.1.16). Catalysed by acetyl-CoA acyltransferase: thlA_1.
